Pathway: Selenocompound metabolism - Helicobacter pylori 908
KEGG pathway hpi00450
Organism: Helicobacter pylori 908 (Prokaryotes > Bacteria > Campylobacterota > Helicobacter)
Projected from a reference pathway through KEGG orthologs, so not all of it need apply to this organism.
Class: Metabolism > Metabolism of other amino acids

[Reactions]
  L-Seryl-tRNA(Sec) + Selenophosphoric acid => L-Selenocysteinyl-tRNA(Sec). L-Seryl-tRNA(Sec) + Selenophosphoric acid <=> L-Selenocysteinyl-tRNA(Sec) + Orthophosphate (R08219, EC 2.9.1.1). Catalysed by L-seryl-tRNA(Ser) seleniumtransferase: selA (hp908_1499).
  L-Selenocystathionine => Selenohomocysteine. L-Selenocystathionine + H2O <=> Selenohomocysteine + Ammonia + Pyruvate (R04941, EC 4.4.1.13). Catalysed by cysteine-S-conjugate beta-lyase: hp908_0116.
  L-Selenomethionine => Selenomethionyl-tRNA(Met). ATP + L-Selenomethionine + tRNA(Met) <=> AMP + Diphosphate + Selenomethionyl-tRNA(Met) (R04773, EC 6.1.1.10). Catalysed by methionyl-tRNA synthetase: metG (hp908_1027).
  Selenite => Hydrogen selenide. Hydrogen selenide + 3 NADP+ + 3 H2O <=> Selenite + 3 NADPH + 5 H+ (R03596, EC 1.8.1.9). Catalysed by thioredoxin reductase (NADPH): hp908_1162, trxB_1 (hp908_0841).
  Methylselenic acid => Methaneselenol. 2 NADPH + 2 H+ + Methylselenic acid <=> 2 NADP+ + 2 H2O + Methaneselenol (R09372, EC 1.8.1.9). Catalysed by thioredoxin reductase (NADPH): hp908_1162, trxB_1.
